Fructose and mannose metabolism in Gardnerella vaginalis
Subsystem of 2702.446 (emmamglass/bacterialvaginosis_interactions), a genome-scale metabolic model of Gardnerella vaginalis. It holds 4 reactions and 4 genes.
The model file names no subsystems; reactions are grouped by the subsystem or pathway that their identifiers have in BiGG, VMH, KEGG or MetaCyc, so a group may be only a fragment of its pathway.
Gene identifiers with a prefix, such as gva:HMPREF0424_0114, appear to be sequence matches in KEGG and can belong to other species.

reaction | equation | compartment | EC | gene rule | PMID
D-Fructose 1-phosphate D-glyceraldehyde-3-phosphate-lyase | D-fructose-1-phosphate ⇌ D-Glyceraldehyde + Glycerone-phosphate | cytosol | 4.1.2.13 | gva:HMPREF0424_0114 | -
Protein-N(pai)-phosphohistidine:sugar N(pai)-phosphotransferase | D-Mannitol + Protein N-pros-phosphohistidine ⇌ 1-O-phosphonato-D-mannitol + Protein histidine | cytosol | 2.7.1.69 | dat:HRM2_08670 | -
ATP:D-fructose 6-phosphotransferase | ATP + D-Fructose ⇌ ADP + H+ + 6-O-phosphonato-beta-D-fructofuranose | cytosol | 2.7.1.1, 2.7.1.4 | gva:HMPREF0424_0462 | -
D-Mannose 6-phosphate 1,6-phosphomutase | D-Mannose1-phosphate ⇌ D-mannose-6-phosphate | cytosol | 5.4.2.8 | fsl:EJO69_03760 | -

Genes: gva:HMPREF0424_0114, dat:HRM2_08670, gva:HMPREF0424_0462, fsl:EJO69_03760